One subsystem of Model Exported from COBRA Toolbox (hongzhonglu/yeast_GEM_multi_omics_analysis), a genome-scale metabolic model of Saccharomyces cerevisiae S288C: 11 reactions and 9 genes.

- D-ribulose 5-phosphate => 2-hydroxy-3-oxobutyl phosphate + formate + H+ in the cytoplasm. 3,4-dihydroxy-2-butanone-4-phosphate synthase, encoded by RIB3.
- 2-hydroxy-3-oxobutyl phosphate + 5-amino-6-(D-ribitylamino)uracil => 6,7-dimethyl-8-(1-D-ribityl)lumazine + H+ + 2 H2O + phosphate in the cytoplasm. riboflavin synthase, encoded by RIB4. model.S(601,738) curated (PR #222)
- 2 6,7-dimethyl-8-(1-D-ribityl)lumazine + H+ => 5-amino-6-(D-ribitylamino)uracil + riboflavin in the cytoplasm. riboflavin synthase, encoded by RIB5. model.S(601,739) curated (PR #222)
- ATP + riboflavin => ADP + FMN + H+ in the cytoplasm. riboflavin kinase, encoded by FMN1.
- ATP + FMN + H+ => diphosphate + FAD in the cytoplasm. FMN adenylyltransferase, encoded by FAD1.
- FMN + H2O <=> phosphate + riboflavin in the cytoplasm. riboflavin-5-phosphate phosphohydrolase, encoded by DIA3. added after new annotation (PR #142)
- GTP + 3 H2O => 2,5-diamino-4-hydroxy-6-(5-phosphoribosylamino)pyrimidine + diphosphate + formate + 2 H+ in the cytoplasm. GTP cyclohydrolase II, encoded by RIB1.
- 2,5-diamino-4-hydroxy-6-(5-phosphoribosylamino)pyrimidine + H+ + NADPH => 2,5-diamino-6-(5-phosphono)ribitylamino-4(3H)-pyrimidinone + NADP(+) in the cytoplasm. 2,5-diamino-6-ribosylamino-4(3H)-pyrimidinone 5'-phosphate reductase (NADPH), encoded by RIB7.
- 2,5-diamino-6-(5-phosphono)ribitylamino-4(3H)-pyrimidinone + H+ + H2O => 5-amino-6-(5-phosphoribitylamino)uracil + ammonium in the cytoplasm. 2,5-diamino-6-ribitylamino-4(3H)-pyrimidinone 5'-phosphate deaminase, encoded by RIB2. KEGG ID curated (PR #220)
- 5-amino-6-(5-phosphoribitylamino)uracil + H2O => 5-amino-6-(D-ribitylamino)uracil + phosphate in the cytoplasm. pyrimidine phosphatase, no gene assigned.
- ATP + riboflavin => ADP + FMN + H+ in the cytoplasm. riboflavin kinase, encoded by FMN1.

Subsystem: Riboflavin metabolism